Lactobacillus delbrueckii subsp. jakobsenii ZN7a-9 = DSM 26046 (Tjmoutinho/Lactobacillus): Pyrimidine metabolism
Organism: Lactobacillus delbrueckii subsp. jakobsenii
40 reactions and 39 genes.
The model file names no subsystems; reactions are grouped by the subsystem or pathway that their identifiers have in BiGG, VMH, KEGG or MetaCyc, so a group may be only a fragment of its pathway.

reaction | equation | compartment | EC | gene rule | PMID
ATP:CMP phosphotransferase | ATP + CMP + H+ <-> ADP + CDP | cytosol | 2.7.4.14, 2.7.4.25 | 1217420_._6_._peg_._1121 | -
ATP:dCMP phosphotransferase | ATP + H+ + dCMP <-> ADP + dCDP | cytosol | 2.7.4.14, 2.7.4.25 | 1217420_._6_._peg_._1121 | -
2'-Deoxycytidine 5'-monophosphate phosphohydrolase | H2O + dCMP -> Phosphate + Deoxycytidine | cytosol | 3.1.3.-, 3.1.3.5 | 1217420_._6_._peg_._1529 or 1217420_._6_._peg_._1530 or 1217420_._6_._peg_._1532 | -
Deoxycytidine aminohydrolase | H2O + H+ + Deoxycytidine -> NH3 + Deoxyuridine | cytosol | 3.5.4.14, 3.5.4.5 | 1217420_._6_._peg_._1433 or 1217420_._6_._peg_._1577 | -
ATP:deoxyuridine 5'-phosphotransferase | ATP + Deoxyuridine <-> ADP + H+ + dUMP | cytosol | 2.7.1.21 | 1217420_._6_._peg_._976 | -
dCTP aminohydrolase (dUMP-forming) | 2 H2O + dCTP <-> PPi + NH3 + H+ + dUMP | cytosol | 3.5.4.30 | 1217420_._6_._peg_._1433 | -
ATP:dUMP phosphotransferase | ATP + H+ + dUMP <-> ADP + dUDP | cytosol | 2.7.4.4, 2.7.4.9 | 1217420_._6_._peg_._1568 | -
2'-Deoxyuridine 5'-monophosphate phosphohydrolase | H2O + dUMP -> Phosphate + Deoxyuridine | cytosol | 3.1.3.5 | 1217420_._6_._peg_._1529 or 1217420_._6_._peg_._1530 or 1217420_._6_._peg_._1532 | -
5,10-Methylenetetrahydrofolate:dUMP C-methyltransferase | 5-10-Methylenetetrahydrofolate + dUMP -> dTMP + Dihydrofolate | cytosol | 2.1.1.45 | 1217420_._6_._peg_._1067 | -
Thymidylate 5'-phosphohydrolase | H2O + dTMP -> Phosphate + Thymidine | cytosol | 3.1.3.35, 3.1.3.5 | 1217420_._6_._peg_._1529 or 1217420_._6_._peg_._1530 or 1217420_._6_._peg_._1532 | -
ATP:thymidine 5'-phosphotransferase | ATP + Thymidine <-> ADP + H+ + dTMP | cytosol | 2.7.1.21 | 1217420_._6_._peg_._976 | -
ATP:dTMP phosphotransferase | ATP + H+ + dTMP <-> ADP + dTDP | cytosol | 2.7.4.12, 2.7.4.13, 2.7.4.9 | 1217420_._6_._peg_._1762 | -
dCMP aminohydrolase | H2O + H+ + dCMP -> NH3 + dUMP | cytosol | 3.5.4.12 | 1217420_._6_._peg_._658 | -
Orotidine-5'-phosphate:diphosphate phospho-alpha-D-ribosyl-transferase | PRPP + Orotate -> PPi + H+ + Orotidylic acid | cytosol | 2.4.2.10 | 1217420_._6_._peg_._1690 or 1217420_._6_._peg_._1598 | -
orotidine-5'-phosphate carboxy-lyase (UMP-forming) | H+ + Orotidylic acid -> CO2 + UMP | cytosol | 4.1.1.23 | 1217420_._6_._peg_._1689 | -
Uridine 5'-monophosphate phosphohydrolase | H2O + UMP -> Phosphate + Uridine | cytosol | 3.1.3.5 | 1217420_._6_._peg_._1529 or 1217420_._6_._peg_._1530 or 1217420_._6_._peg_._1532 | -
Uridine:phosphate alpha-D-ribosyltransferase | Phosphate + Uridine <-> Uracil + Ribose 1-phosphate | cytosol | 2.4.2.2, 2.4.2.3 | 1217420_._6_._peg_._631 | -
uracil hydro-lyase (adding D-ribose 5-phosphate;pseudouridine-5'-phosphate-forming) | Uracil + ribose-5-phosphate -> H2O + Pseudouridine 5'-phosphate | cytosol | 3.2.-.-, 4.2.1.70 | 1217420_._6_._peg_._1004 and 1217420_._6_._peg_._1118 and 1217420_._6_._peg_._1242 | -
UMP:diphosphate phospho-alpha-D-ribosyltransferase | Uracil + PRPP -> PPi + H+ + UMP | cytosol | 2.4.2.9 | 1217420_._6_._peg_._1769 and 1217420_._6_._peg_._980 | -
GTP:uridine 5'-phosphotransferase | GTP + Uridine <-> GDP + H+ + UMP | cytosol | 2.7.1.48 | 1217420_._6_._peg_._814 or 1217420_._6_._peg_._815 | -
ATP:UMP phosphotransferase | ATP + H+ + UMP <-> ADP + UDP | cytosol | 2.7.4.14, 2.7.4.22, 2.7.4.4 | 1217420_._6_._peg_._732 or 1217420_._6_._peg_._1568 | -
ATP:uridine 5'-phosphotransferase | ATP + Uridine <-> ADP + H+ + UMP | cytosol | 2.7.1.48 | 1217420_._6_._peg_._814 or 1217420_._6_._peg_._815 | -
ITP:uridine 5'-phosphotransferase | ITP + Uridine <-> H+ + IDP + UMP | cytosol | 2.7.1.48 | 1217420_._6_._peg_._814 or 1217420_._6_._peg_._815 | -
ITP:cytidine 5'-phosphotransferase | ITP + Cytidine <-> CMP + H+ + IDP | cytosol | 2.7.1.48 | 1217420_._6_._peg_._1121 | -
(S)-Dihydroorotate amidohydrolase | H2O + S-Dihydroorotate <-> H+ + N-Carbamoyl-L-aspartate | cytosol | 3.5.2.3 | 1217420_._6_._peg_._1260 | -
2',3'-Cyclic CMP 3'-nucleotidohydrolase | H2O + 2',3'-Cyclic CMP -> H+ + 3'-CMP | cytosol | 3.1.4.16 | 1217420_._6_._peg_._1097 | -
Cytidine-5'-monophosphate phosphohydrolase | H2O + CMP -> Phosphate + Cytidine | cytosol | 3.1.3.5, 3.1.3.91 | 1217420_._6_._peg_._1529 or 1217420_._6_._peg_._1530 or 1217420_._6_._peg_._1532 | -
GTP:cytidine 5'-phosphotransferase | GTP + Cytidine <-> GDP + CMP + H+ | cytosol | 2.7.1.-, 2.7.1.48 | 1217420_._6_._peg_._814 or 1217420_._6_._peg_._815 | -
ATP:cytidine 5'-phosphotransferase | ATP + Cytidine <-> ADP + CMP + H+ | cytosol | 2.7.1.-, 2.7.1.213, 2.7.1.48 | 1217420_._6_._peg_._814 or 1217420_._6_._peg_._815 | -
UTP:cytidine 5'-phosphotransferase | UTP + Cytidine <-> UDP + CMP + H+ | cytosol | 2.7.1.48 | 1217420_._6_._peg_._814 or 1217420_._6_._peg_._815 | -
Cytidine aminohydrolase | H2O + H+ + Cytidine -> NH3 + Uridine | cytosol | 3.5.4.5 | 1217420_._6_._peg_._1433 or 1217420_._6_._peg_._1577 | -
2',3'-Cyclic UMP 3'-nucleotidohydrolase | H2O + 2',3'-Cyclic UMP -> H+ + 3'-UMP | cytosol | 3.1.4.16 | 1217420_._6_._peg_._1097 | -
UTP:L-glutamine amido-ligase (ADP-forming) | H2O + ATP + L-Glutamine + UTP -> ADP + Phosphate + L-Glutamate + CTP + 2 H+ | cytosol | 6.3.4.2 | 1217420_._6_._peg_._673 or 1217420_._6_._peg_._1136 | -
2'-Deoxyuridine 5'-triphosphate:oxydized-thioredoxin 2'-oxidoreductase | CTP + trdrd -> H2O + dCTP + trdox | cytosol | 1.17.4.2 | 1217420_._6_._peg_._566 | -
NADPH:oxidized-thioredoxin oxidoreductase | NADPH + H+ + trdox <-> NADP + trdrd | cytosol | 1.6.4.5, 1.8.1.9 | 1217420_._6_._peg_._1718 or 1217420_._6_._peg_._903 | -
2'-Deoxyuridine 5'-triphosphate:oxydized-thioredoxin 2'-oxidoreductase | UTP + trdrd -> H2O + dUTP + trdox | cytosol | 1.17.4.2 | 1217420_._6_._peg_._566 | -
dUTP nucleotidohydrolase | H2O + dUTP -> PPi + 2 H+ + dUMP | cytosol | 3.6.1.19, 3.6.1.23 | 1217420_._6_._peg_._1832 or (1217420_._6_._peg_._1675 or 1217420_._6_._peg_._877) | -
UTP:ammonia ligase(ADP-forming) | ATP + NH3 + UTP <-> ADP + Phosphate + CTP + 2 H+ | cytosol | 6.3.4.2 | 1217420_._6_._peg_._673 or 1217420_._6_._peg_._1136 | -
hydrogen-carbonate:L-glutamine amido-ligase (ADP-forming, carbamate-phosphorylating) | H2O + 2 ATP + L-Glutamine + H2CO3 -> 2 ADP + Phosphate + L-Glutamate + 2 H+ + Carbamoylphosphate | cytosol | 6.3.5.5 | (1217420_._6_._peg_._1243 or 1217420_._6_._peg_._1337) and (1217420_._6_._peg_._1244 or 1217420_._6_._peg_._1336 or 1217420_._6_._peg_._786) | -
Carbamoyl-phosphate:L-aspartate carbamoyltransferase | L-Aspartate + Carbamoylphosphate -> Phosphate + H+ + N-Carbamoyl-L-aspartate | cytosol | 2.1.3.2 | 1217420_._6_._peg_._1259 | -

Genes: 1217420_._6_._peg_._1121, 1217420_._6_._peg_._1529, 1217420_._6_._peg_._1530, 1217420_._6_._peg_._1532, 1217420_._6_._peg_._566, 1217420_._6_._peg_._1689, 1217420_._6_._peg_._658, 1217420_._6_._peg_._1690, 1217420_._6_._peg_._1598, 1217420_._6_._peg_._1260, 1217420_._6_._peg_._814, 1217420_._6_._peg_._815, 1217420_._6_._peg_._1097, 1217420_._6_._peg_._976, 1217420_._6_._peg_._1004, 1217420_._6_._peg_._1118, 1217420_._6_._peg_._1242, 1217420_._6_._peg_._1769, 1217420_._6_._peg_._980, 1217420_._6_._peg_._673, 1217420_._6_._peg_._1136, 1217420_._6_._peg_._1259, 1217420_._6_._peg_._1243, 1217420_._6_._peg_._1337, 1217420_._6_._peg_._1244, 1217420_._6_._peg_._1336, 1217420_._6_._peg_._786, 1217420_._6_._peg_._1433, 1217420_._6_._peg_._631, 1217420_._6_._peg_._1568, 1217420_._6_._peg_._1577, 1217420_._6_._peg_._732, 1217420_._6_._peg_._1832, 1217420_._6_._peg_._1675, 1217420_._6_._peg_._877, 1217420_._6_._peg_._1762, 1217420_._6_._peg_._1718, 1217420_._6_._peg_._903, 1217420_._6_._peg_._1067